Stanieria-Cyanosphaera (paromita98/RECONSTRUCTION-OF-GENOME-SCALE-METABOLIC-MODEL): siroheme biosynthesis
Organism: Stanieria cyanosphaera
4 reactions.

1. S-Adenosyl-L-methionine:uroporphyrin-III C-methyltransferase (rxn02287_c0), EC 2.1.1.107
   2 S-Adenosyl-L-methionine + UroporphyrinogenIII ⇌ H+ + 2 S-Adenosyl-homocysteine + Precorrin 2  (cytosol)

2. S-adenosyl-L-methionine:uroporphyrinogen-III C-methyltransferase (rxn05005_c0), EC 2.1.1.107
   S-Adenosyl-L-methionine + UroporphyrinogenIII ⇌ H+ + S-Adenosyl-homocysteine + Precorrin 1  (cytosol)

3. S-adenosyl-L-methionine:precorrin-1 C-methyltransferase (rxn05006_c0), EC 2.1.1.107
   S-Adenosyl-L-methionine + Precorrin 1 ⇌ S-Adenosyl-homocysteine + Precorrin 2  (cytosol)

4. S-Adenosyl-L-methionine:uroporphyrin-III C-methyltransferase (rxn02774_c0), EC 1.3.1.76
   NAD + Precorrin 2 → 2 H+ + NADH + Sirohydrochlorin  (cytosol)